# Cardiolipin Biosynthesis CL(i-13:0/14:0/a-17:0/25:0) (PW316271)

Organism: Mus musculus
Category: Metabolic
Propagated by homology from PW233219

## Description
Cardiolipin (CL) is an important component of the inner mitochondrial membrane where it constitutes about 20% of the total lipid composition. It is essential for the optimal function of numerous enzymes that are involved in mitochondrial energy metabolism (Wikipedia). Cardiolipin biosynthesis occurs mainly in the mitochondria, but there also exists an alternative synthesis route for CDP-diacylglycerol that takes place in the endoplasmic reticulum. This second route may supplement this pathway. All membrane-localized enzymes are coloured dark green in the image. First, dihydroxyacetone phosphate (or glycerone phosphate) from glycolysis is used by the cytosolic enzyme glycerol-3-phosphate dehydrogenase [NAD(+)] to synthesize sn-glycerol 3-phosphate. Second, the mitochondrial outer membrane enzyme glycerol-3-phosphate acyltransferase esterifies an acyl-group to the sn-1 position of sn-glycerol 3-phosphate to form 1-acyl-sn-glycerol 3-phosphate (lysophosphatidic acid or LPA). Third, the enzyme 1-acyl-sn-glycerol-3-phosphate acyltransferase converts LPA into phosphatidic acid (PA or 1,2-diacyl-sn-glycerol 3-phosphate) by esterifying an acyl-group to the sn-2 position of the glycerol backbone. PA is then transferred to the inner mitochondrial membrane to continue cardiolipin synthesis. Fourth, magnesium-dependent phosphatidate cytidylyltransferase catalyzes the conversion of PA into CDP-diacylglycerol. Fifth, CDP-diacylglycerol--glycerol-3-phosphate 3-phosphatidyltransferase synthesizes phosphatidylglycerophosphate (PGP). Sixth, phosphatidylglycerophosphatase and protein-tyrosine phosphatase dephosphorylates PGP to form phosphatidylglycerol (PG). Last, cardiolipin synthase catalyzes the synthesis of cardiolipin by transferring a phosphatidyl group from a second CDP-diacylglycerol to PG. It requires a divalent metal cation cofactor.

## Reactions among these elements
1. Dihydroxyacetone phosphate + NADH => Glycerol 3-phosphate + NAD; catalyst: Glycerol-3-phosphate dehydrogenase [NAD(+)], cytoplasmic (Gpd1)
2. Isotridecanoyl-CoA + Glycerol 3-phosphate => Coenzyme A + LysoPA(i-13:0/0:0); catalyst: Glycerol-3-phosphate acyltransferase

## Proteins
Glycerol-3-phosphate dehydrogenase [NAD(+)], cytoplasmic (Gpd1, P13707); Glycerol-3-phosphate dehydrogenase [NAD(+)], cytoplasmic (Gpd1, Q5DTS5); 1-Acyl-sn-glycerol-3-phosphate acyltransferase epsilon (Agpat5, Q9D1E8); 1-acyl-sn-glycerol-3-phosphate acyltransferase epsilon (Agpat5, Q8CGN6); Phosphatidate cytidylyltransferase 2 (Cds2, Q99L43); Phosphatidate cytidylyltransferase 2 (Cds2, Q6NSU1); CDP-diacylglycerol--glycerol-3-phosphate 3-phosphatidyltransferase, mitochondrial (Pgs1, Q8BHF7); CDP-diacylglycerol--glycerol-3-phosphate 3-phosphatidyltransferase, mitochondrial (Pgs1, Q8R4R7); Phosphatidylglycerophosphatase and protein-tyrosine phosphatase 1 (Ptpmt1, Q66GT5); Phosphatidylglycerophosphatase and protein-tyrosine phosphatase 1 (Ptpmt1, Q9D622); Glycerol-3-phosphate acyltransferase; Cardiolipin synthase

## Genes in the diagram
Gpam, Crls1

## Metabolites
Coenzyme A; Cytidine monophosphate; Cytidine triphosphate; Dihydroxyacetone phosphate; Glycerol 3-phosphate; Hydrogen Ion; Isotridecanoyl-CoA; LysoPA(i-13:0/0:0); NAD; NADH; PG(16:0/16:0); Phosphate; Pyrophosphate; Tetradecanoyl-CoA ; Water